A KEGG organism pathway
Organism: Janthinobacterium sp. B9-8 (Prokaryotes > Bacteria > Betaproteobacteria > Janthinobacterium)
Derived from the reference map by orthology, which does not show that the pathway is active here.

[Reaction sequence 1]
(1) Acetyl-CoA <=> Acetyl phosphate. Acetyl-CoA + Orthophosphate <=> CoA + Acetyl phosphate (R00230, EC 2.3.1.8). Catalysed by phosphate acetyltransferase: VN23_16400; phosphate acetyltransferase: VN23_05690.
(2) Acetyl phosphate <=> Acetate. ATP + Acetate <=> ADP + Acetyl phosphate (R00315, EC 2.7.2.1). Catalysed by acetate kinase: VN23_16405, VN23_17370.

[Further reactions]
  L-Glutamate => 2-Oxoglutarate. L-Glutamate + NAD+ + H2O <=> 2-Oxoglutarate + Ammonia + NADH + H+ (R00243, EC 1.4.1.2). Catalysed by glutamate dehydrogenase: VN23_06455.
  Taurine => 5-L-Glutamyl-taurine. (5-L-Glutamyl)-peptide + Taurine <=> Peptide + 5-L-Glutamyl-taurine (R01687, EC 2.3.2.2). Catalysed by gamma-glutamyltranspeptidase / glutathione hydrolase: VN23_04495.

This pathway is Taurine and hypotaurine metabolism - Janthinobacterium sp. B9-8.
KEGG pathway jab00430
Class: Metabolism > Metabolism of other amino acids

[Modules complete in this genome]
  Phosphate acetyltransferase-acetate kinase pathway, acetyl-CoA => acetate (M00579)
